One subsystem of AGORA2 Salmonella enterica subsp enterica serovar Newport str JS09102, a genome-scale metabolic model of Salmonella enterica subsp enterica serovar Newport str JS09102, version 2.01: 3 reactions and 5 genes.

1. 3alpha,7alpha,24-trihydroxy-5beta-cholestanoyl-CoA oxidoreductase (NAD)
   25(S)-trihydroxycoprostanoyl-CoA + NAD+ <-> 3a,7a-Dihydroxy-5b-24-oxocholestanoyl-CoA + H+ + NADH  (cytosol)
   Genes: G209_RS47015 or G209_RS42535

2. 11-Deoxycorticosterone ketol-isomerase
   11-deoxycorticosterone <-> 20-Hydroxy-3-oxopregn-4-en-21-al  (cytosol)
   Genes: G209_RS35285 or WP_000724126.1

3. Steryl-Sulfatase, EC 3.1.6.2
   3beta-hydroxyandrost-5-en-17-one 3-sulfate(1-) + H2O -> 3beta-hydroxyandrost-5-en-17-one + H+ + sulfate  (cytosol)
   Genes: G209_RS39900

Subsystem: Steroid metabolism